C_acetobutylicum (DriesClose/Validation-PaRMMoSaHN): L-ornithine biosynthesis I
Organism: an organism or community that the file does not name
6 reactions and 7 genes.

1. N2-Acetyl-L-ornithine amidohydrolase, EC 3.5.1.16
   H2O + N-Acetylornithine <=> Acetate + Ornithine  (cytosol)
   Genes: BCPNCO_16020
   KEGG R00669; MetaNetX MNXR95377

2. N-acetyl-L-citrulline amidohydrolase, EC 3.5.1.16
   H2O + N-Acetyl-L-citrulline <=> Acetate + Citrulline  (cytosol)
   Genes: BCPNCO_16020

3. N2-Acetyl-L-ornithine:2-oxoglutarate aminotransferase, EC 2.6.1.11, 2.6.1.69
   2-Oxoglutarate + N-Acetylornithine <=> L-Glutamate + 2-Acetamido-5-oxopentanoate  (cytosol)
   Genes: BCPNCO_02075 or BCPNCO_12225
   KEGG R02283; MetaNetX MNXR95388

4. Acetyl-CoA:L-glutamate N-acetyltransferase, EC 2.3.1.1
   L-Glutamate + Acetyl-CoA => H+ + CoA + N-Acetyl-L-glutamate  (cytosol)
   Genes: BCPNCO_12240 or BCPNCO_15425
   KEGG R00259; MetaNetX MNXR95259

5. ATP:N-acetyl-L-glutamate 5-phosphotransferase, EC 2.7.2.8
   ATP + N-Acetyl-L-glutamate <=> ADP + n-acetylglutamyl-phosphate  (cytosol)
   Genes: BCPNCO_12230
   KEGG R02649; MetaNetX MNXR95256

6. N-acetyl-L-glutamate-5-semialdehyde:NADP+ 5-oxidoreductase (phosphrylating), EC 1.2.1.38
   Phosphate + NADP + 2-Acetamido-5-oxopentanoate <=> H+ + NADPH + n-acetylglutamyl-phosphate  (cytosol)
   Genes: BCPNCO_12235
   KEGG R03443; MetaNetX MNXR95530